A KEGG organism pathway
Organism: Bifidobacterium animalis subsp. animalis ATCC 25527 (Prokaryotes > Bacteria > Actinomycetota > Bifidobacterium)
Derived from the reference map by orthology, which does not show that the pathway is active here.

Interactions and regulation (reference wiring, genes placed by orthology)
Key: -> activation, -| inhibition, => induced expression, =| repressed expression, --- binding, -+- dissociation, ..> indirect effect, -/- lost interaction, ... state change.
BANAN_02955 [luxS] is linked to R-THMF (relation type not given)

Genes
BANAN_02955: S-ribosylhomocysteinase [K07173; EC 4.4.1.21]
BANAN_03870: anthranilate synthase component I [K01657; EC 4.1.3.27]
BANAN_06740: glycosyltransferase [K12990; EC 2.4.1.-]
BANAN_01745: phospho-2-dehydro-3-deoxyheptonate aldolase [K01626; EC 2.5.1.54]
BANAN_01755: phospho-2-dehydro-3-deoxyheptonate aldolase [K01626; EC 2.5.1.54]
BANAN_02305: hypothetical protein [K20265]
BANAN_00685: branched-chain amino acid transport system substrate-binding protein [K01999]
BANAN_00665: branched-chain amino acid ABC-type transport system permease component [K01997]
BANAN_00670: branched-chain amino acid transport system permease protein [K01998]
BANAN_02290: ABC transporter related protein [K01995]
BANAN_00675: branched-chain amino acid transport systemATP-binding protein [K01995]
BANAN_00680: ABC-type branched-chain amino acid transport systems ATPase component [K01996]
BANAN_06805: long-chain-fatty acid CoA ligase [K01897; EC 6.2.1.3]
BANAN_03385: putative long-chain-fatty-acid--CoA ligase [K01897; EC 6.2.1.3]
BANAN_03800: long-chain-fatty acid CoA ligase [K01897; EC 6.2.1.3]
BANAN_04510: long-chain-fatty-acid-CoA ligase [K01897; EC 6.2.1.3]
BANAN_06625: transcriptional regulator [K10914]
BANAN_05640: ABC-type oligopeptide transport system periplasmic component [K15580]
BANAN_06275: ABC-type transpoter [K15580]
BANAN_05630: ABC-type dipeptide/oligopeptide/nickel transport systems permease component [K15581]
BANAN_05625: peptide ABC transporter permease [K15582]
BANAN_05620: dipeptide transport ATP-binding protein [K10823]
BANAN_05835: solute-binding protein of peptide ABC transporter [K02035]
BANAN_02830: ABC-type dipeptide transport system periplasmic component [K02035]
BANAN_07075: ABC transporter solute-binding protein [K02035]
BANAN_05830: ABC-type dipeptide/oligopeptide/nickel transport systems permease component [K02033]
BANAN_02835: peptide ABC transporter permease [K02033]
BANAN_05825: putative permease of peptide ABC transporter [K02034]
BANAN_02840: peptide ABC transporter permease [K02034]
BANAN_05820: ABC-type peptide transport system ATPase component [K02031]
BANAN_02845: peptide ABC transporter ATP-binding protein [K02031]
BANAN_02850: ABC-type oligopeptide transport system ATPase component [K02032]
BANAN_07825: Preprotein translocase subunit [K03217]
secE (BANAN_01605): preprotein translocase subunit SecE [K03073]
secG (BANAN_04200): preprotein translocase subunit SecG [K03075]
secY (BANAN_02100): preprotein translocase subunit SecY [K03076]
BANAN_04045: preprotein translocase, YajC subunit [K03210]
BANAN_05465: preprotein translocase subunit SecA [K03070; EC 7.4.2.8]
BANAN_01000: FtsY signal recognition particle [K03110]
BANAN_01415: signal recognition particle protein [K03106; EC 3.6.5.4]

Name of this pathway: Quorum sensing - Bifidobacterium animalis subsp. animalis ATCC 25527
KEGG pathway bni02024
Class: Cellular Processes > Cellular community - prokaryotes
